Glyoxylate and dicarboxylate metabolism in Lactobacillus paracasei M36
Subsystem of AGORA2 Lactobacillus paracasei M36, a genome-scale metabolic model of Lactobacillus paracasei M36, version 2.01. It holds 9 reactions and 12 genes.
Reactions are grouped by the subsystem they have in other AGORA2 strains.

1. Glycolaldehyde Dehydrogenase, EC 1.2.1.21
   glycolaldehyde + H2O + NAD+ → glycolate + 2 H+ + NADH  (cytoplasm)
   Genes: LCAM36_RS02340

2. Glycoaldehyde:CO2 ligase, EC 4.1.1.40
   CO2 + glycolaldehyde → H+ + 3-hydroxypyruvate  (cytoplasm)
   Genes: LCAM36_RS07695 or WP_003565067.1 or LCAM36_RS07690 or LCAM36_RS07105

3. Glyoxylate Oxidase
   glyoxylate + H2O + NAD+ → 2 H+ + NADH + oxalate(2-)  (cytoplasm)
   Genes: WP_003588856.1

4. Glycolate dehydrogenase (NAD), EC 1.1.1.26
   glyoxylate + H+ + NADH → glycolate + NAD+  (cytoplasm)
   Genes: (LCAM36_RS13375 and LCAM36_RS13375) or LCAM36_RS13375

5. Glycolate Dehydrogenase (NADP), EC 1.1.1.79
   glyoxylate + H+ + NADPH → glycolate + NADP+  (cytoplasm)
   Genes: LCAM36_RS13375 and LCAM36_RS13375

6. Phosphoglycolate Phosphatase, EC 3.1.3.18
   2-phosphonatoglycolate(3-) + H2O → glycolate + phosphate  (cytoplasm)
   Genes: LCAM36_RS10045 or WP_003569986.1

7. tartronate semialdehyde reductase irreversible
   2-Hydroxy-3-oxopropanoate + H+ + NADH → D-glycerate + NAD+  (cytoplasm)
   Genes: LCAM36_RS13135 or LCAM36_RS13135

8. Glycerate Kinase, EC 2.7.1.165, 2.7.1.31
   ATP + D-glycerate → D-Glycerate 2-phosphate + ADP + H+  (cytoplasm)
   Genes: LCAM36_RS10765 or WP_003587298.1

9. tartronate semialdehyde reductase, NADP, EC 1.1.1.60
   2-Hydroxy-3-oxopropanoate + H+ + NADPH ⇌ D-glycerate + NADP+  (cytoplasm)
   Genes: LCAM36_RS13135 or LCAM36_RS13135

Genes: LCAM36_RS02340, LCAM36_RS07695, WP_003565067.1, LCAM36_RS07690, LCAM36_RS07105, WP_003588856.1, LCAM36_RS10765, WP_003587298.1, LCAM36_RS13375, LCAM36_RS10045, WP_003569986.1, LCAM36_RS13135